# Streptomycin biosynthesis - Mannheimia haemolytica M42548
KEGG pathway mhx00521
Organism: Mannheimia haemolytica M42548 (Prokaryotes > Bacteria > other Gammaproteobacteria > Mannheimia)
Genes are placed on KEGG's reference pathway by orthology. The organism may not use every step.
Class: Metabolism > Biosynthesis of other secondary metabolites

Reactions
* dTDP-glucose => dTDP-4-oxo-6-deoxy-D-glucose. dTDP-glucose <=> dTDP-4-oxo-6-deoxy-D-glucose + H2O (R06513, EC 4.2.1.46). Catalysed by dTDP-glucose 4,6-dehydratase: rffG (MHH_c09820).
* 1D-myo-Inositol 3-phosphate => myo-Inositol. 1D-myo-Inositol 3-phosphate + H2O <=> myo-Inositol + Orthophosphate (R01187, EC 3.1.3.25). Catalysed by myo-inositol-1(or 4)-monophosphatase: suhB (MHH_c28410).
* myo-Inositol => 2,4,6/3,5-Pentahydroxycyclohexanone. myo-Inositol + NAD+ <=> 2,4,6/3,5-Pentahydroxycyclohexanone + NADH + H+ (R01183, EC 1.1.1.18). Catalysed by myo-inositol 2-dehydrogenase / D-chiro-inositol 1-dehydrogenase: MHH_c07880.
